One subsystem of 93061.132 (emmamglass/PATHGENN), a genome-scale metabolic model of Staphylococcus aureus subsp. aureus NCTC 8325: 11 reactions and 17 genes.
The model file names no subsystems; reactions are grouped by the subsystem or pathway that their identifiers have in BiGG, VMH, KEGG or MetaCyc, so a group may be only a fragment of its pathway.
Identifiers like sau:SA1229 are KEGG genes, often of other species, which seem to stand in for this genome's matching genes.

- tetrahydrodipicolinate + H2O + Acetyl-CoA <=> L-2-Acetamido-6-oxopimelate + CoA in the cytosol. Acetyl-CoA:L-2,3,4,5-tetrahydrodipicolinate N2-acetyltransferase (EC 2.3.1.89), encoded by sau:SA1229 or wei:EQG49_11605.
- N-acetyl-LL-2,6-diaminopimelate + 2-Oxoglutarate <=> L-Glutamate + L-2-Acetamido-6-oxopimelate in the cytosol. Acetyl-L,L-diaminopimelate aminotransferase (EC 2.6.1.-), encoded by sao:SAOUHSC_00989.
- 2-Oxoglutarate + L-2-Aminoadipate <=> L-Glutamate + 2-Oxoadipate in the cytosol. 2-Aminoadipic Aminotransferase (EC 2.6.1.39), encoded by cazo:G3A45_01270 or cad:Curi_c14420 or cfm:BJL90_18620.
- NAD + tetrahydrodipicolinate <=> Dihydrodipicolinate + NADH + H+ in the cytosol. (S)-2,3,4,5-tetrahydropyridine-2,6-dicarboxylate:NAD(P)+ oxidoreductase (EC 1.3.1.26), encoded by sac:SACOL1431.
- NADP + tetrahydrodipicolinate <=> NADPH + H+ + Dihydrodipicolinate in the cytosol. (S)-2,3,4,5-tetrahydropyridine-2,6-dicarboxylate:NAD(P)+ oxidoreductase (EC 1.3.1.26), encoded by sac:SACOL1431.
- N-Succinyl-L-2,6-diaminopimelate + H2O <=> LL-2,6-Diaminopimelate + Succinate in the cytosol. N-Succinyl-LL-2,6-diaminoheptanedioate amidohydrolase (EC 3.5.1.18), encoded by cml:BN424_3161 or sau:SA1572 or sao:SAOUHSC_02244.
- N-acetyl-LL-2,6-diaminopimelate + H2O <=> LL-2,6-Diaminopimelate + Acetate in the cytosol. N6-Acetyl-LL-2,6-diaminoheptanedioate amidohydrolase (EC 3.5.1.47), encoded by roc:HF520_15070.
- LL-2,6-Diaminopimelate => meso-2,6-Diaminopimelate in the cytosol. LL-2,6-Diaminoheptanedioate 2-epimerase (EC 5.1.1.7), no gene assigned.
- meso-2,6-Diaminopimelate + H+ => L-Lysine + CO2 in the cytosol. DAP-decarboxylase (EC 4.1.1.20), encoded by kor:AWR26_22145 or sau:SA1232.
- ATP + meso-2,6-Diaminopimelate + UDP-N-acetylmuramoyl-L-alanyl-D-glutamate => UDP-N-acetylmuramoyl-L-alanyl-D-gamma-glutamyl-meso-2-6-diaminopimelate + ADP + Phosphate + H+ in the cytosol. Udp-N-Acetylmuramoyl-L-Alanyl-D-Glutamate:(L)-Meso-2,6-Diaminoheptanedioate Gamma-Ligase (Adp-Forming) (EC 6.3.2.13), no gene assigned.
- Ala-Ala + UDP-N-acetylmuramoyl-L-alanyl-D-gamma-glutamyl-meso-2-6-diaminopimelate + ATP <=> UDP-N-acetylmuramoyl-L-alanyl-D-glutamyl-6-carboxy-L-lysyl-D-alanyl- D-alanine + ADP + Phosphate + H+ in the cytosol. UDP-N-acetylmuramoyl-L-alanyl-D-glutamyl-meso-2,6-diaminopimeloyl-D-alanyl-D-alanine synthetase (EC 6.3.2.10, 6.3.2.15), encoded by halk:CUU95_12670 or hmo:HM1_1592 or sac:SACOL2073 or slac:SKTS_14590.

Subsystem: Lysine biosynthesis